Pathogenic Escherichia coli infection - Enterobacteriaceae endosymbiont of Macroplea mutica
KEGG pathway eem05130
Organism: Enterobacteriaceae endosymbiont of Macroplea mutica (Prokaryotes > Bacteria > Enterobacteria > unclassified Enterobacteriaceae)
Genes are placed on KEGG's reference pathway by orthology. The organism may not use every step.
Only part of this genome's gene assignments is listed here.
Class: Human Diseases > Infectious disease: bacterial

Enteropathogenic E. coli (EPEC) and enterohemorrhagic E. coli (EHEC) are closely related pathogenic strains of Escherichia coli. The hallmark of EPEC/EHEC infections is induction of attaching and effacing (A/E) lesions that damage intestinal epithelial cells. The capacity to form A/E lesions is encoded mainly by the locus of enterocyte effacement (LEE) pathogenicity island. Tir, Map, EspF, EspG are known LEE-encoded effector proteins secreted via the type III secretion system, which is also LEE-encoded, into the host cell. EPEC and EHEC Tir's link the extracellular bacterium to the cell cytoskeleton. Map and EspF are involved in mitochondrion membrane permeabilization. EspG interacts with tubulins and stimulates microtubule destabilization. LEE-encoded adhesin or intimin (Eae) is exported via the general secretory pathway to the periplasm, where it is inserted into the outer membrane. In addition to Tir, two potential host cell-carried intimin receptors, beta1 integrin (ITGB1) and nucleolin (NCL), have so far been identified. The distinguishing feature of EHEC is the elaboration of Shiga-like toxin (Stx). Stx cleaves ribosomal RNA, thereby disrupting protein synthesis and killing the intoxicated epithelial or endothelial cells.

[Genes]
gap (GJT87_00455): type I glyceraldehyde-3-phosphate dehydrogenase [K00134; EC 1.2.1.12]
